# Cardiolipin Biosynthesis CL(18:4(6Z,9Z,12Z,15Z)/22:6(4Z,7Z,10Z,13Z,16Z,19Z)/20:3(11Z,14Z,17Z)/16:1(9Z)) (SMP0343096)

Organism: Mus musculus
Category: Metabolite Pathway / Metabolic

## Summary
Cardiolipin (CL) is an important component of the inner mitochondrial membrane where it constitutes about 20% of the total lipid composition. It is essential for the optimal function of numerous enzymes that are involved in mitochondrial energy metabolism (Wikipedia). Cardiolipin biosynthesis occurs mainly in the mitochondria, but there also exists an alternative synthesis route for CDP-diacylglycerol that takes place in the endoplasmic reticulum. This second route may supplement this pathway. All membrane-localized enzymes are coloured dark green in the image. First, dihydroxyacetone phosphate (or glycerone phosphate) from glycolysis is used by the cytosolic enzyme glycerol-3-phosphate dehydrogenase [NAD(+)] to synthesize sn-glycerol 3-phosphate. Second, the mitochondrial outer membrane enzyme glycerol-3-phosphate acyltransferase esterifies an acyl-group to the sn-1 position of sn-glycerol 3-phosphate to form 1-acyl-sn-glycerol 3-phosphate (lysophosphatidic acid or LPA). Third, the enzyme 1-acyl-sn-glycerol-3-phosphate acyltransferase converts LPA into phosphatidic acid (PA or 1,2-diacyl-sn-glycerol 3-phosphate) by esterifying an acyl-group to the sn-2 position of the glycerol backbone. PA is then transferred to the inner mitochondrial membrane to continue cardiolipin synthesis. Fourth, magnesium-dependent phosphatidate cytidylyltransferase catalyzes the conversion of PA into CDP-diacylglycerol. Fifth, CDP-diacylglycerol--glycerol-3-phosphate 3-phosphatidyltransferase synthesizes phosphatidylglycerophosphate (PGP). Sixth, phosphatidylglycerophosphatase and protein-tyrosine phosphatase dephosphorylates PGP to form phosphatidylglycerol (PG). Last, cardiolipin synthase catalyzes the synthesis of cardiolipin by transferring a phosphatidyl group from a second CDP-diacylglycerol to PG. It requires a divalent metal cation cofactor.

## Reactions among these elements
1. Dihydroxyacetone phosphate + NADH => Glycerol 3-phosphate + NAD; catalysed by Glycerol-3-phosphate dehydrogenase [NAD(+)], cytoplasmic (Gpd1)
2. Stearidonoyl-CoA + Glycerol 3-phosphate => Coenzyme A + LysoPA(18:4(6Z,9Z,12Z,15Z)/0:0); catalysed by Glycerol-3-phosphate acyltransferase (Gpam)
3. LysoPA(18:4(6Z,9Z,12Z,15Z)/0:0) + Docosahexaenoyl-CoA => Coenzyme A + PA(18:4(6Z,9Z,12Z,15Z)/22:6(4Z,7Z,10Z,13Z,16Z,19Z)); catalysed by 1-Acyl-sn-glycerol-3-phosphate acyltransferase epsilon

## Proteins
Glycerol-3-phosphate dehydrogenase [NAD(+)], cytoplasmic (Gpd1, P13707); Glycerol-3-phosphate dehydrogenase [NAD(+)], cytoplasmic (Gpd1, Q5DTS5); 1-Acyl-sn-glycerol-3-phosphate acyltransferase epsilon (Agpat5, Q9D1E8); 1-acyl-sn-glycerol-3-phosphate acyltransferase epsilon (Agpat5, Q8CGN6); Phosphatidate cytidylyltransferase 2 (Cds2, Q99L43); Phosphatidate cytidylyltransferase 2 (Cds2, Q6NSU1); CDP-diacylglycerol--glycerol-3-phosphate 3-phosphatidyltransferase, mitochondrial (Pgs1, Q8BHF7); CDP-diacylglycerol--glycerol-3-phosphate 3-phosphatidyltransferase, mitochondrial (Pgs1, Q8R4R7); Phosphatidylglycerophosphatase and protein-tyrosine phosphatase 1 (Ptpmt1, Q66GT5); Phosphatidylglycerophosphatase and protein-tyrosine phosphatase 1 (Ptpmt1, Q9D622); Glycerol-3-phosphate acyltransferase; Cardiolipin synthase

## Genes in the diagram
Gpam, Crls1

## Metabolites
Coenzyme A; Cytidine monophosphate; Cytidine triphosphate; Dihydroxyacetone phosphate; Docosahexaenoyl-CoA; Glycerol 3-phosphate; Hydrogen Ion; LysoPA(18:4(6Z,9Z,12Z,15Z)/0:0); NAD; NADH; PA(18:4(6Z,9Z,12Z,15Z)/22:6(4Z,7Z,10Z,13Z,16Z,19Z)); PG(16:0/16:0); Phosphate; Pyrophosphate; Stearidonoyl-CoA; Water

## References
PMID 3027100, PMID 3755721, PMID 3015943, PMID 1721057, PMID 16682971, PMID 16141072